One subsystem of AGORA2 Helicobacter pylori Hp M6, a genome-scale metabolic model of Helicobacter pylori Hp M6, version 2.01: 6 reactions and 11 genes.
Reactions are grouped by the subsystem they have in other AGORA2 strains.

1. hydroxymethylpyrimidine kinase (ATP), EC 2.7.1.49
   4-Amino-5-hydroxymethyl-2-methylpyrimidine + ATP => 4-Amino-2-methyl-5-phosphomethylpyrimidine + ADP + proton  (cytoplasm)
   Genes: AYS15_RS05550
   MetaNetX MNXR2985

2. phosphomethylpyrimidine kinase, EC 2.7.4.7
   4-Amino-2-methyl-5-phosphomethylpyrimidine + ATP => 2-Methyl-4-amino-5-hydroxymethylpyrimidine diphosphate + ADP  (cytoplasm)
   Genes: 992122.3.1149_18.peg
   MetaNetX MNXR69768

3. thiamine-phosphate diphosphorylase, EC 2.5.1.3
   2-Methyl-4-amino-5-hydroxymethylpyrimidine diphosphate + 4-Methyl-5-(2-phosphoethyl)-thiazole + proton => Diphosphate + Thiamin monophosphate  (cytoplasm)
   Genes: AYS15_RS05545
   MetaNetX MNXR55960

4. Thiamine-phosphate diphosphorylase
   2-Methyl-4-amino-5-hydroxymethylpyrimidine diphosphate + 4-Methyl-5-[2-(phosphonooxy)ethyl]-1,3-thiazole-2-carboxylate + 2 proton <=> Carbon dioxide + Diphosphate + Thiamin monophosphate  (cytoplasm)
   Genes: 992122.3.1148_5.peg

5. thiazole phosphate synthesis
   ATP + L-cysteine + 1-deoxy-D-xylulose 5-phosphate + L-tyrosine => 4-Hydroxy-benzyl alcohol + 4-Methyl-5-(2-phosphoethyl)-thiazole + L-alanine + AMP + Carbon dioxide + Water + proton + Diphosphate  (cytoplasm)
   Genes: (AYS15_RS00315 or AYS15_RS02550 or WP_001147597.1) and unknown gene and (AYS15_RS05395 or AYS15_RS07995) and unknown genes
   MetaNetX MNXR69971

6. Thiamin Pyrophosphokinase (Ec 2.7.6.2)
   ATP + Thiamin => AMP + proton + Thiamine diphosphate  (cytoplasm)
   Genes: AYS15_RS07425 or AYS15_RS07355
   KEGG R00619; MetaNetX MNXR104886

Genes: AYS15_RS05550, 992122.3.1149_18.peg, AYS15_RS00315, AYS15_RS02550, WP_001147597.1, AYS15_RS05395, AYS15_RS07995, AYS15_RS07425, AYS15_RS07355, AYS15_RS05545, 992122.3.1148_5.peg

Subsystem: Thiamine metabolism